905011.0 (lanl/friendlyNets), a genome-scale metabolic model of uncultured Anaerotruncus sp.: subsystems with one or two reactions
The model file names no subsystems; reactions are grouped by the subsystem or pathway that their identifiers have in BiGG, VMH, KEGG or MetaCyc, so a group may be only a fragment of its pathway.

Biosynthesis of siderophore group nonribosomal peptides
- H2O + Isochorismate -> Pyruvate + 2,3-Dihydroxy-2,3-dihydrobenzoate in the cytosol. Isochorismate pyruvate-hydrolase (EC 3.3.2.1), encoded by SCJ90419.1.

S-adenosyl-L-methionine cycle I
- S-Ribosylhomocysteine -> Homocysteine + 4-5-dihydroxy-2-3-pentanedione in the cytosol. S-ribosylhomocysteine lyase (EC 4.4.1.21), encoded by SCJ64490.1.

(aminomethyl)phosphonate degradation
- H2O + PPi -> 2 Phosphate + H+ in the cytosol. diphosphate phosphohydrolase (EC 3.6.1.1), encoded by SCJ86718.1.

Taurine and hypotaurine metabolism
- ATP + Acetate <-> Acetylphosphate + ADP in the cytosol. ATP:acetate phosphotransferase (EC 2.7.2.1, 2.7.2.15), encoded by SCJ60928.1.

Phenylalanine metabolism
- Acetaldehyde + NAD + CoA <-> NADH + Acetyl-CoA + H+ in the cytosol. acetaldehyde:NAD+ oxidoreductase (CoA-acetylating) (EC 1.2.1.10), encoded by SCJ77595.1.
- 2-Oxoglutarate + L-Phenylalanine <-> L-Glutamate + Phenylpyruvate in the cytosol. L-Phenylalanine:2-oxoglutarate aminotransferase (EC 2.6.1.1, 2.6.1.5, 2.6.1.57), encoded by SCJ60338.1 or SCJ68954.1 or SCJ73922.1 or SCJ89497.1 or SCJ64886.1 or SCJ75496.1.

L-lysine biosynthesis I
- L-Aspartate4-semialdehyde + Pyruvate -> Dihydrodipicolinate + 2 H2O + H+ in the cytosol. L-Aspartate-4-semialdehyde hydro-lyase (adding pyruvate and cyclizing) (EC 4.2.1.52), encoded by SCJ47077.1.

Riboflavin metabolism
- Riboflavin + ATP -> FMN + ADP + H+ in the cytosol. ATP:riboflavin 5'-phosphotransferase (EC 2.7.1.26), encoded by SCJ81092.1.
- ATP + FMN -> FAD + PPi in the cytosol. ATP:FMN adenylyltransferase (EC 2.7.7.2), encoded by SCJ81092.1.

Carbon fixation in photosynthetic organisms
- Sedoheptulose 1,7-bisphosphate <-> D-Erythrose4-phosphate + Glycerone-phosphate in the cytosol. Sedoheptulose 1,7-bisphosphate D-glyceraldehyde-3-phosphate-lyase (EC 4.1.2.-, 4.1.2.13), encoded by SCJ68589.1.
- D-fructose-6-phosphate + Glyceraldehyde3-phosphate <-> D-Xylulose5-phosphate + D-Erythrose4-phosphate in the cytosol. D-Fructose 6-phosphate:D-glyceraldehyde-3-phosphate glycolaldehyde transferase (EC 2.2.1.1), encoded by SCJ50048.1 or SCJ50079.1.

Pentose and glucuronate interconversions
- UTP + Glucose-1-phosphate -> PPi + UDP-glucose in the cytosol. UTP:alpha-D-glucose-1-phosphate uridylyltransferase (EC 2.7.7.9), encoded by SCJ63151.1.
- L-Lyxitol + NADP <-> L-Arabinose + NADPH + H+ in the cytosol. L-Arabitol:NADP+ 1-oxidoreductase (EC 1.1.1.21), encoded by SCJ67905.1.

Aminoacyl-tRNA biosynthesis
- tRNA(Pro) + ATP + L-Proline -> L-Prolyl-tRNA(Pro) + PPi + AMP + 2 H+ in the cytosol. L-Proline:tRNA(Pro) ligase (AMP-forming) (EC 6.1.1.15), encoded by SCJ79292.1.

rubber biosynthesis
- Farnesyldiphosphate + Isopentenyldiphosphate -> trans,trans,cis-Geranylgeranyl diphosphate + PPi + H+ in the cytosol. Farnesyl diphosphate:Isopentenyl diphosphate farnesyl cistransferase (EC 2.5.1.-), encoded by SCJ50946.1.

Glutathione metabolism
- H2O + GSH -> L-Glutamate + Cys-Gly in the cytosol. glutathione gamma-glutamylaminopeptidase (EC 2.3.2.2, 3.4.19.13), no gene assigned.
- Cys-Gly + H2O <-> Glycine + L-Cysteine in the cytosol. L-cysteinylglycine dipeptidase (EC 3.4.11.1, 3.4.11.2, 3.4.11.23), encoded by SCJ70537.1 or SCJ59482.1.

Phosphonate and phosphinate metabolism
- Fosfonet + H2O -> Phosphate + Acetate in the cytosol. Phosphonoacetate phosphonohydrolase (EC 3.11.1.2), encoded by SCJ67880.1.

adenosylcobalamin biosynthesis II (aerobic)
- S-Adenosyl-L-methionine + UroporphyrinogenIII <-> Precorrin 1 + S-Adenosyl-homocysteine + H+ in the cytosol. S-adenosyl-L-methionine:uroporphyrinogen-III C-methyltransferase (EC 2.1.1.107), encoded by SCJ48779.1.
- S-Adenosyl-L-methionine + Precorrin 1 <-> Precorrin 2 + S-Adenosyl-homocysteine in the cytosol. S-adenosyl-L-methionine:precorrin-1 C-methyltransferase (EC 2.1.1.107), encoded by SCJ48779.1.

Thiamine metabolism
- Thiamin + ATP -> TPP + AMP + H+ in the cytosol. ATP:thiamine diphosphotransferase (EC 2.7.6.2), encoded by SCJ53800.1.
- Pyruvate + H+ + Glyceraldehyde3-phosphate -> CO2 + 1-deoxy-D-xylulose5-phosphate in the cytosol. 1-Deoxy-D-xylulose-5-phosphate pyruvate-lyase (carboxylating) (EC 2.2.1.7), encoded by SCJ47383.1.

aerobic respiration I (cytochrome c)
- NADH + H+ + Ubiquinone-8 -> NAD + Ubiquinol-8 in the cytosol. dihydronicotinamide adenine dinucleotide-coenzyme Q reductase (EC 1.6.5.2, 1.6.5.3, 1.6.5.9), encoded by SCJ62532.1.

ophiobolin F biosynthesis
- Geranylgeranyl diphosphate + Isopentenyldiphosphate -> pendp + PPi + H+ in the cytosol. geranylgeranyl-diphosphate:isopentenyl-diphosphate transtransferase (EC 2.5.1.81), encoded by SCJ87265.1.

phenylmercury acetate degradation
- Hg + NADP <-> NADPH + H+ + Hg2+ in the cytosol. Hg:NADP+ oxidoreductase (EC 1.16.1.1), encoded by SCJ42882.1.

Benzoate degradation
- 4-Carboxymuconolactone + H+ -> 3-oxoadipate-enol-lactone + CO2 in the cytosol. 4-Carboxymuconolactone carboxy-lyase (EC 4.1.1.44), encoded by SCJ55904.1 or SCJ55878.1.

long-chain fatty acid activation
- ATP + CoA + ocdca -> strcoa + PPi + AMP + H+ in the cytosol. acyl-coenzyme A ligase (EC 6.2.1.3), encoded by SCJ86803.1.
- ATP + CoA + Myristic acid -> Myristoyl-CoA + PPi + AMP + H+ in the cytosol. acyl-coenzyme A ligase (EC 6.2.1.3), encoded by SCJ86803.1.

beta-Alanine metabolism
- beta-Alanine + NADH + 2 H+ <-> 3-Aminopropanal + H2O + NAD in the cytosol. 3-aminopropanal:NAD+ oxidoreductase (EC 1.2.1.-, 1.2.1.19, 1.2.1.3), encoded by SCJ74953.1.

Lipopolysaccharide biosynthesis
- UDP-N-acetylglucosamine + H+ + HMA -> UDP-3-O-(beta-hydroxymyristoyl)-N-acetylglucosamine + ACP in the cytosol. (R)-3-Hydroxytetradecanoly-[acyl-carrier-protein]:UDP-N-acetyl-glucosamine 3-O-(3-hydroxytetradecanoyl)transferase (EC 2.3.1.129), encoded by SCJ70913.1.

9-decynoate biosynthesis
- Decanoate + ATP + ACP -> PPi + AMP + H+ + Decanoyl-ACP in the cytosol. acyl-[acyl-carrier-protein] synthetase  (n-C10:0) (EC 6.2.1.20), encoded by SCJ70913.1.

sedoheptulose bisphosphate bypass
- ATP + Sedoheptulose7-phosphate -> ADP + H+ + Sedoheptulose 1,7-bisphosphate in the cytosol. ATP:Sedoheptulose 7-phosphate 1-phosphotransferase (EC 2.7.1.11), encoded by SCJ47995.1 or SCJ59081.1.

S-methyl-5'-thioadenosine degradation III
- H2O + H+ + 5-Methylthioadenosine -> 5'-Deoxy-5'-methylthioinosine + NH3 in the cytosol. S-methyl-5'-thioadenosine amidohydrolase (EC 3.5.4.31), encoded by SCJ51789.1 or SCJ71469.1 or SCJ89026.1 or SCJ74082.1 or SCJ71469.1 or SCJ67014.1 or SCJ51789.1.

methylerythritol phosphate pathway I
- 1-Hydroxy-2-methyl-2-butenyl 4-diphosphate + Oxidized-flavodoxins + H2O <-> Reduced-flavodoxins + 2 H+ + 2-C-methyl-D-erythritol2-4-cyclodiphosphate in the cytosol. rxn43581_c0 (EC 1.17.7.3), encoded by SCJ50825.1.

glycogen degradation I
- Phosphate + Maltotetraose -> Glucose-1-phosphate + Amylotriose in the cytosol. maltodextrin phosphorylase (EC 2.4.1.1), encoded by SCJ75629.1.

Lysine degradation
- 2-Oxo-6-aminocaproate -> delta1-Piperideine-2-carboxylate + H2O + H+ in the cytosol. 6-Amino-2-oxohexanoate cyclation, no gene assigned.

Tryptophan metabolism
- 2-Amino-3-carboxymuconate semialdehyde -> Quinolinate + H2O in the cytosol. rxn02989, no gene assigned.

L-lysine degradation VII
- H2O2 + 2-Oxo-6-aminocaproate -> 5-Aminopentanoate + H2O + CO2 in the cytosol. RXN-8243, no gene assigned.

poly(ribitol phosphate) wall teichoic acid biosynthesis I (B. subtilis)
- UDP-N-acetyl-D-mannosamine + Undecaprenyl diphospho N-acetyl-glucosamine -> N-Acetyl-beta-D-mannosaminyl-1,4-N-acetyl-D- glucosaminyldiphosphoundecaprenol + UDP in the cytosol. UDP-N-acetyl-D-mannosamine:N-acetyl-beta-D-glucosaminyldiphosphoundecaprenol beta-1,4-N-acetylmannosaminyltransferase (EC 2.4.1.187), no gene assigned.

enterobacterial common antigen biosynthesis
- UDP-N-acetylglucosamine + Undecaprenylphosphate -> UMP + Undecaprenyl diphospho N-acetyl-glucosamine in the cytosol. UDP-N-acetyl-D-glucosamine:undecaprenyl-phosphate N-acetyl-D-glucosamine phosphotransferase (EC 2.7.8.33), no gene assigned.

trehalose biosynthesis I
- UDP + Trehalose 6-phosphate -> UDP-glucose + D-glucose-6-phosphate in the cytosol. UDPglucose:D-glucose-6-phosphate 1-alpha-D-glucosyltransferase (EC 2.4.1.15), no gene assigned.

mixed acid fermentation
- Phosphate + Oxaloacetate -> Phosphoenolpyruvate + H2CO3 in the cytosol. phosphate:oxaloacetate carboxy-lyase (phosphorylating) (EC 4.1.1.31), no gene assigned.

L-cysteine degradation II
- L-Cysteine -> H+ + H2S + Dehydroalanine in the cytosol. rxn47875_c0, no gene assigned.

ATP biosynthesis
- ADP [cytosol] + Phosphate [cytosol] + 4 H+ [extracellular space] -> H2O [cytosol] + ATP [cytosol] + 3 H+ [cytosol]. coupling factors (F0, F1 and CF1) (EC 3.6.3.14, 7.1.2.2), no gene assigned.